Pathway: Cyanoamino acid metabolism - Mycobacterium tuberculosis H37Ra
KEGG pathway mra00460
Organism: Mycobacterium tuberculosis H37Ra (Prokaryotes > Bacteria > Actinomycetota > Mycobacterium)
The steps and any description are KEGG's general ones. This genome's genes are matched to them by orthology.
Class: Metabolism > Metabolism of other amino acids

[Reactions]
L-Asparagine => L-Aspartate. L-Asparagine + H2O <=> L-Aspartate + Ammonia (R00485, EC 3.5.1.1). Catalysed by L-asparaginase: ansA (MRA_1550).
3-Cyano-L-alanine => gamma-Glutamyl-beta-cyanoalanine. 3-Cyano-L-alanine + L-Glutamate <=> gamma-Glutamyl-beta-cyanoalanine + H2O (R03970, EC 2.3.2.2). Catalysed by gamma-glutamyltranspeptidase / glutathione hydrolase: ggtA (MRA_0782), ggtB (MRA_2418).
3-Aminopropiononitrile => gamma-Glutamyl-beta-aminopropiononitrile. 3-Aminopropiononitrile + L-Glutamate <=> gamma-Glutamyl-beta-aminopropiononitrile + H2O (R03971, EC 2.3.2.2). Catalysed by gamma-glutamyltranspeptidase / glutathione hydrolase: ggtA, ggtB.
Dhurrin => (S)-4-Hydroxymandelonitrile. Dhurrin + H2O <=> (S)-4-Hydroxymandelonitrile + beta-D-Glucose (R10035, EC 3.2.1.21). Catalysed by beta-glucosidase: bglS (MRA_0194).
Glycine <=> L-Serine. 5,10-Methylenetetrahydrofolate + Glycine + H2O <=> Tetrahydrofolate + L-Serine (R00945, EC 2.1.2.1). Catalysed by glycine hydroxymethyltransferase: glyA2 (MRA_0072), glyA1 (MRA_1104).
Prunasin => Mandelonitrile. Prunasin + H2O <=> Mandelonitrile + D-Glucose (R02558, EC 3.2.1.21). Catalysed by beta-glucosidase: bglS.
Amygdalin => Prunasin. Prunasin + D-Glucose <=> Amygdalin + H2O (R02985, EC 3.2.1.21). Catalysed by beta-glucosidase: bglS.
Lotaustralin => (2R)-2-Hydroxy-2-methylbutanenitrile. Lotaustralin + H2O <=> (2R)-2-Hydroxy-2-methylbutanenitrile + beta-D-Glucose (R10039, EC 3.2.1.21). Catalysed by beta-glucosidase: bglS.
Linamarin => Acetone cyanohydrin. Linamarin + H2O <=> Acetone cyanohydrin + beta-D-Glucose (R10040, EC 3.2.1.21). Catalysed by beta-glucosidase: bglS.
